Cardiolipin Biosynthesis CL(i-12:0/18:2(9Z,11Z)/19:0/i-19:0) (SMP0242091)

Organism: Homo sapiens
Category: Metabolite Pathway / Metabolic

Summary
Cardiolipin (CL) is an important component of the inner mitochondrial membrane where it constitutes about 20% of the total lipid composition. It is essential for the optimal function of numerous enzymes that are involved in mitochondrial energy metabolism (Wikipedia). Cardiolipin biosynthesis occurs mainly in the mitochondria, but there also exists an alternative synthesis route for CDP-diacylglycerol that takes place in the endoplasmic reticulum. This second route may supplement this pathway. All membrane-localized enzymes are coloured dark green in the image. First, dihydroxyacetone phosphate (or glycerone phosphate) from glycolysis is used by the cytosolic enzyme glycerol-3-phosphate dehydrogenase [NAD(+)] to synthesize sn-glycerol 3-phosphate. Second, the mitochondrial outer membrane enzyme glycerol-3-phosphate acyltransferase esterifies an acyl-group to the sn-1 position of sn-glycerol 3-phosphate to form 1-acyl-sn-glycerol 3-phosphate (lysophosphatidic acid or LPA). Third, the enzyme 1-acyl-sn-glycerol-3-phosphate acyltransferase converts LPA into phosphatidic acid (PA or 1,2-diacyl-sn-glycerol 3-phosphate) by esterifying an acyl-group to the sn-2 position of the glycerol backbone. PA is then transferred to the inner mitochondrial membrane to continue cardiolipin synthesis. Fourth, magnesium-dependent phosphatidate cytidylyltransferase catalyzes the conversion of PA into CDP-diacylglycerol. Fifth, CDP-diacylglycerol--glycerol-3-phosphate 3-phosphatidyltransferase synthesizes phosphatidylglycerophosphate (PGP). Sixth, phosphatidylglycerophosphatase and protein-tyrosine phosphatase dephosphorylates PGP to form phosphatidylglycerol (PG). Last, cardiolipin synthase catalyzes the synthesis of cardiolipin by transferring a phosphatidyl group from a second CDP-diacylglycerol to PG. It requires a divalent metal cation cofactor.

Reactions among these elements
1. Dihydroxyacetone phosphate + NADH => Glycerol 3-phosphate + NAD; enzyme: Glycerol-3-phosphate dehydrogenase [NAD(+)], cytoplasmic (GPD1)
2. Isododecanoyl-CoA + Glycerol 3-phosphate => Coenzyme A + LysoPA(i-12:0/0:0); enzyme: Glycerol-3-phosphate acyltransferase (GPAM)
3. LysoPA(i-12:0/0:0) + (9Z,11Z)-Octadecadienoyl-CoA => PA(i-12:0/18:2(9Z,11Z)) + Coenzyme A; enzyme: 1-Acyl-sn-glycerol-3-phosphate acyltransferase epsilon (AGPAT5)
4. Cytidine triphosphate + PA(i-12:0/18:2(9Z,11Z)) => Pyrophosphate + CDP-DG(i-12:0/18:2(9Z,11Z)); enzyme: Phosphatidate cytidylyltransferase 2 (CDS2)
5. CDP-DG(i-12:0/18:2(9Z,11Z)) + Glycerol 3-phosphate => PGP(i-12:0/18:2(9Z,11Z)) + Cytidine monophosphate; enzyme: CDP-diacylglycerol--glycerol-3-phosphate 3-phosphatidyltransferase, mitochondrial (PGS1)

Proteins
Glycerol-3-phosphate dehydrogenase [NAD(+)], cytoplasmic (GPD1, P21695); 1-Acyl-sn-glycerol-3-phosphate acyltransferase epsilon (AGPAT5, Q9NUQ2); Phosphatidate cytidylyltransferase 2 (CDS2, O95674); CDP-diacylglycerol--glycerol-3-phosphate 3-phosphatidyltransferase, mitochondrial (PGS1, Q32NB8); Phosphatidylglycerophosphatase and protein-tyrosine phosphatase 1 (PTPMT1, Q8WUK0); Cardiolipin synthase (CRLS1, Q9UJA2); Glycerol-3-phosphate acyltransferase

Genes in the diagram
GPAM

Metabolites
(9Z,11Z)-Octadecadienoyl-CoA; CDP-DG(i-12:0/18:2(9Z,11Z)); Coenzyme A; Cytidine monophosphate; Cytidine triphosphate; Dihydroxyacetone phosphate; Glycerol 3-phosphate; Hydrogen Ion; Isododecanoyl-CoA; LysoPA(i-12:0/0:0); NAD; NADH; PA(i-12:0/18:2(9Z,11Z)); PG(16:0/16:0); PGP(i-12:0/18:2(9Z,11Z)); Phosphate; Pyrophosphate; Water

References
PMID 16678169, PMID 21173190, PMID 22409430, PMID 18238778, PMID 16460752, PMID 24549054, PMID 7772607, PMID 14702039, PMID 17974005